Cardiolipin Biosynthesis CL(8:0/11:0/12:0/22:0) (SMP0226621)

Organism: Homo sapiens
Category: Metabolite Pathway / Metabolic

Summary
Cardiolipin (CL) is an important component of the inner mitochondrial membrane where it constitutes about 20% of the total lipid composition. It is essential for the optimal function of numerous enzymes that are involved in mitochondrial energy metabolism (Wikipedia). Cardiolipin biosynthesis occurs mainly in the mitochondria, but there also exists an alternative synthesis route for CDP-diacylglycerol that takes place in the endoplasmic reticulum. This second route may supplement this pathway. All membrane-localized enzymes are coloured dark green in the image. First, dihydroxyacetone phosphate (or glycerone phosphate) from glycolysis is used by the cytosolic enzyme glycerol-3-phosphate dehydrogenase [NAD(+)] to synthesize sn-glycerol 3-phosphate. Second, the mitochondrial outer membrane enzyme glycerol-3-phosphate acyltransferase esterifies an acyl-group to the sn-1 position of sn-glycerol 3-phosphate to form 1-acyl-sn-glycerol 3-phosphate (lysophosphatidic acid or LPA). Third, the enzyme 1-acyl-sn-glycerol-3-phosphate acyltransferase converts LPA into phosphatidic acid (PA or 1,2-diacyl-sn-glycerol 3-phosphate) by esterifying an acyl-group to the sn-2 position of the glycerol backbone. PA is then transferred to the inner mitochondrial membrane to continue cardiolipin synthesis. Fourth, magnesium-dependent phosphatidate cytidylyltransferase catalyzes the conversion of PA into CDP-diacylglycerol. Fifth, CDP-diacylglycerol--glycerol-3-phosphate 3-phosphatidyltransferase synthesizes phosphatidylglycerophosphate (PGP). Sixth, phosphatidylglycerophosphatase and protein-tyrosine phosphatase dephosphorylates PGP to form phosphatidylglycerol (PG). Last, cardiolipin synthase catalyzes the synthesis of cardiolipin by transferring a phosphatidyl group from a second CDP-diacylglycerol to PG. It requires a divalent metal cation cofactor.

Reactions among these elements
1. Dihydroxyacetone phosphate + NADH => Glycerol 3-phosphate + NAD; catalysed by Glycerol-3-phosphate dehydrogenase [NAD(+)], cytoplasmic (GPD1)
2. Octanoyl-CoA + Glycerol 3-phosphate => Coenzyme A + LysoPA(8:0/0:0); catalysed by Glycerol-3-phosphate acyltransferase (GPAM)

Proteins
Glycerol-3-phosphate dehydrogenase [NAD(+)], cytoplasmic (GPD1, P21695); 1-Acyl-sn-glycerol-3-phosphate acyltransferase epsilon (AGPAT5, Q9NUQ2); Phosphatidate cytidylyltransferase 2 (CDS2, O95674); CDP-diacylglycerol--glycerol-3-phosphate 3-phosphatidyltransferase, mitochondrial (PGS1, Q32NB8); Phosphatidylglycerophosphatase and protein-tyrosine phosphatase 1 (PTPMT1, Q8WUK0); Cardiolipin synthase (CRLS1, Q9UJA2); Glycerol-3-phosphate acyltransferase

Genes in the diagram
GPAM

Metabolites
CDP-DG(12:0/22:0); Coenzyme A; Cytidine monophosphate; Cytidine triphosphate; Dihydroxyacetone phosphate; Glycerol 3-phosphate; Hydrogen Ion; LysoPA(8:0/0:0); NAD; NADH; Octanoyl-CoA; PG(16:0/16:0); Phosphate; Pyrophosphate; Undecanoyl-CoA; Water

References
PMID 16678169, PMID 21173190, PMID 22409430, PMID 16460752, PMID 24549054, PMID 7772607, PMID 14702039, PMID 17974005